OptFlux repository model iRC1080: Demand
Organism: an organism that the file does not name
26 reactions.

Boundary reactions, chloroplast, leaves the system: Apotransferrin; Isocitrate; Sodium; Nitric oxide; photon (417 to 472 nm, indigo/blue); photon (608 to 666 nm, orange/red).
Boundary reactions, cytosol, leaves the system: Asn(-b1)GlcNAc(4-b1)GlcNAc(4-b1)Man[(6-a1)Man](3-a1)Man; Calcitriol; Ferricytochrome b5; Homocarnosine; L-Leucyl-tRNA(Leu); Sodium; photon (281 to 306 nm, UVB).
Boundary reactions, mitochondria, leaves the system: (R)-3-Hydroxybutanoate; L-Glutamate 5-semialdehyde; Sodium; Ureidoglycine; (-)-Ureidoglycolate.
Boundary reactions, glyoxysome, leaves the system: (R)-3-Hydroxybutanoate; Sodium.
Boundary reactions, thylakoid Lumen, leaves the system: O2 (Dummy metabolite to resolve Type IV path); photon (406 to 454 nm, indigo/blue); photon (378 to 482 nm, violet/blue); photon (659 to 684 nm, red); photon (662 to 691 nm, red).
Boundary reactions, eyespot, leaves the system: photon (451 to 526 nm, blue/green).